One subsystem of Enterobacter-Hormaechei (paromita98/RECONSTRUCTION-OF-GENOME-SCALE-METABOLIC-MODEL), a genome-scale metabolic model of Enterobacter hormaechei: 4 reactions.

- H+ + O2 + NADH + Trichlorobenzene A -> NAD + 3,4,6-Trichloro-cis-1,2-dihydroxycyclohexa-3,5-diene in the cytosol. rxn04646 (EC 1.14.12.26), no gene assigned. KEGG R06831; MetaNetX MNXR110576.
- H+ + O2 + NADH + Chlorobenzene -> NAD + 3-Chloro-cis-1,2-dihydroxycyclohexa-3,5-diene in the cytosol. rxn04671 (EC 1.14.12.26), no gene assigned. KEGG R06856; MetaNetX MNXR110595.
- H+ + O2 + NADH + 1,3-Dichlorobenzene -> NAD + (1R,2S)-3,5-dichlorocyclohexa-3,5-diene-1,2-diol in the cytosol. RXN-9853 (EC 1.14.12.26), no gene assigned.
- H+ + O2 + NADH + o-Dichlorobenzene -> NAD + (1R,2S)-3,4-dichlorocyclohexa-3,5-diene-1,2-diol in the cytosol. RXN-9878 (EC 1.14.12.26), no gene assigned.

Subsystem: 1,2-dichlorobenzene degradation